One subsystem of Empty model structure (qLSLab/integrate), a genome-scale metabolic model of Homo sapiens: 8 reactions and 11 genes.
The model file names no subsystems; reactions are grouped by the subsystem or pathway that their identifiers have in BiGG, VMH, KEGG or MetaCyc, so a group may be only a fragment of its pathway.

reaction | equation | compartment | EC | gene rule | PMID
G6PD | glucose6phosphatec + NADPc => glucono1_5lactone6phosphatec + Hc + NADPHc | cytosol | 1.1.1.363, 1.1.1.49 | G6PD | -
PGLS | glucono1_5lactone6phosphatec + H2Oc => 6phosphoDgluconatec + Hc | cytosol | 3.1.1.31 | H6PD or PGLS | -
6PGD | 6phosphoDgluconatec + NADPc => CO2c + NADPHc + ribulose5phosphatec | cytosol | 1.1.1.351, 1.1.1.44 | PGD | -
Ribose-5-phosphate isomerase | ribulose5phosphatec => ribose5phosphatec | cytosol | 5.3.1.6 | RPIA | -
TKT | ribose5phosphatec + Dxylulose5phosphatec <=> GAPc + sedoheptulose7phosphatec | cytosol | 2.2.1.1 | TKTL1 or TKTL2 or TKT | -
TKT1 | erythrose4phosphatec + Dxylulose5phosphatec <=> fructose6phosphatec + GAPc | cytosol | 2.2.1.1 | TKTL1 or TKTL2 or TKT | -
TALDO1 | GAPc + sedoheptulose7phosphatec <=> erythrose4phosphatec + fructose6phosphatec | cytosol | 2.2.1.2 | TALDO1 | -
Ribulose 5-phosphate 3-epimerase | ribulose5phosphatec <=> Dxylulose5phosphatec | cytosol | 5.1.3.1 | RPE or RPEL1 | -

Subsystem: Pentose phosphate pathway